AGORA2 Haemophilus influenzae RdAW: Folate metabolism
Organism: Haemophilus influenzae RdAW
23 reactions and 17 genes.
Reactions are grouped by the subsystem they have in other AGORA2 strains.

reaction | equation | compartment | EC | gene rule | PMID
4-amino-4-deoxychorismate synthase | chorismate + L-glutamine => 4-amino-4-deoxychorismate + L-glutamate | cytoplasm | 2.6.1.85 | 656912.3.1341_21.peg or 656912.3.1342_22.peg | -
4-aminobenzoate synthase | 4-amino-4-deoxychorismate => 4-Aminobenzoate + H+ + Pyruvate | cytoplasm | 4.1.3.38 | 656912.3.1343.peg | -
dihydropteroate synthase | 2-Amino-4-hydroxy-6-hydroxymethyl-7,8-dihydropteridine + 4-Aminobenzoate => Dihydropteroate + H2O | cytoplasm | 2.5.1.15 | HICG_RS00080 | -
dihydrofolate synthase | ATP + Dihydropteroate + L-glutamate => ADP + 7,8-Dihydrofolate + H+ + phosphate | cytoplasm | 6.3.2.12 | 656912.3.1390_11_19.peg | -
dihydrofolate reductase | 7,8-Dihydrofolate + NADP+ <=> Folate + NADPH | cytoplasm | 1.5.1.3 | HICG_RS07750 | -
Dihydrofolate Reductase | 7,8-Dihydrofolate + H+ + NADPH <=> NADP+ + 5,6,7,8-Tetrahydrofolate | cytoplasm | 1.5.1.3 | 656912.3.181_12.peg | -
TetrahydrofolateL-glutamate gamma-ligase (ADP-forming) | ATP + L-glutamate + 5,6,7,8-Tetrahydrofolate => ADP + H+ + phosphate + Tetrahydrofolyl-[Glu](2) | cytoplasm | 6.3.2.17 | 656912.3.1390_11_19.peg | -
dihydropteroate synthase | 2-Amino-4-hydroxy-6-hydroxymethyl-7,8-dihydropteridine diphosphate + 4-Aminobenzoate => Dihydropteroate + Diphosphate | cytoplasm | 2.5.1.15 | 656912.3.1758.peg | -
Folylpolyglutamate Synthetase (10Fthf) | 10-Formyltetrahydrofolate + ATP + 4 L-glutamate => 10-formyltetrahydrofolate-[Glu](5) + ADP + 3 H2O + H+ + phosphate | cytoplasm | 6.3.2.17 | HICG_RS01920 and HICG_RS01920 | -
Meso-diaminopimelate D-dehydrogenase | meso-2,6-Diaminoheptanedioate + H2O + NADP+ <=> H+ + L-2-Amino-6-oxopimelate + NADPH + Ammonium | cytoplasm | 1.4.1.16 | 656912.3.4.peg | -
Dihydroneopterin triphosphate pyrophosphatase | 7,8-dihydroneopterin 3-triphosphate(4-) + H2O => Dihydroneopterin monophosphate + H+ + Diphosphate | cytoplasm | 3.6.1.- | - | -
Dihydroneopterin monophosphate dephosphorylase | Dihydroneopterin monophosphate + H2O => Dihydroneopterin + phosphate | cytoplasm | 3.6.1.- | - | -
dihydroneopterin aldolase | Dihydroneopterin => 2-Amino-4-hydroxy-6-hydroxymethyl-7,8-dihydropteridine + glycolaldehyde | cytoplasm | 4.1.2.25 | 656912.3.1060_7.peg | -
2-amino-4-hydroxy-6-hydroxymethyldihydropteridine diphosphokinase | 2-Amino-4-hydroxy-6-hydroxymethyl-7,8-dihydropteridine + ATP => 2-Amino-4-hydroxy-6-hydroxymethyl-7,8-dihydropteridine diphosphate + AMP + H+ | cytoplasm | 2.7.6.3 | 656912.3.832.peg | -
5-Formethyltetrahydrofolate Cyclo-Ligase | 5-formyltetrahydrofolate(2-) + ATP => ADP + 5,10-Methenyltetrahydrofolate + phosphate | cytoplasm | 6.3.3.2 | HICG_RS07950 | -
Methenyltetrahydrofolate Cyclohydrolase | H2O + 5,10-Methenyltetrahydrofolate <=> 10-Formyltetrahydrofolate + H+ | cytoplasm | 3.5.4.9 | HICG_RS00675 and HICG_RS00675 | -
formyltetrahydrofolate deformylase | 10-Formyltetrahydrofolate + H2O => Formate + H+ + 5,6,7,8-Tetrahydrofolate | cytoplasm | 3.5.1.10 | HICG_RS05930 | -
Methylenetetrahydrofolate Dehydrogenase (NADP) | 5,10-Methylenetetrahydrofolate + NADP+ <=> 5,10-Methenyltetrahydrofolate + NADPH | cytoplasm | 1.5.1.5 | HICG_RS00675 and HICG_RS00675 | -
methylenetetrahydrofolate reductase NADPH2 | 5-Methyltetrahydrofolate + NADP+ <=> 2 H+ + 5,10-Methylenetetrahydrofolate + NADPH | cytoplasm | 1.5.1.20 | HICG_RS04165 | -
GTP 7, 8-8, 9-Dihydrolase | GTP + H2O => Formamidopyrimidine nucleoside triphosphate | cytoplasm | 3.5.4.16 | HICG_RS04180 | -
Formamidopyrimidine Nucleoside Triphosphate 7, 8-8, 9-Dihydrolase | Formamidopyrimidine nucleoside triphosphate + H2O => 2,5-Diaminopyrimidine nucleoside triphosphate + Formate + H+ | cytoplasm | 3.5.4.16 | HICG_RS04180 | -
GTP 7, 8-8, 9-Dihydrolase | 2,5-Diaminopyrimidine nucleoside triphosphate => 2,5-Diamino-6-(5-triphosphoryl-3,4-trihydroxy-2-oxopentyl)- amino-4-oxopyrimidine | cytoplasm | 3.5.4.16 | HICG_RS04180 | -
2-Amino-4-Hydroxy-6- (Erythro-1, 2, 3-Trihydroxypropyl) Dihydropteridine Triphosphate 7, 8-8, 9-Dihydrolase | 7,8-dihydroneopterin 3-triphosphate(4-) + H2O => 2,5-Diamino-6-(5-triphosphoryl-3,4-trihydroxy-2-oxopentyl)- amino-4-oxopyrimidine | cytoplasm | 3.5.4.16 | HICG_RS04180 | -

Genes: 656912.3.1343.peg, 656912.3.1341_21.peg, 656912.3.1342_22.peg, 656912.3.4.peg, HICG_RS07750, 656912.3.181_12.peg, 656912.3.1390_11_19.peg, 656912.3.1060_7.peg, HICG_RS00080, 656912.3.1758.peg, HICG_RS01920, HICG_RS07950, HICG_RS05930, 656912.3.832.peg, HICG_RS04165, HICG_RS00675, HICG_RS04180